# Metabolic pathways - Cyclobacterium xiamenense (part 2 of 3)
KEGG pathway cxi01100
Organism: Cyclobacterium xiamenense (Prokaryotes > Bacteria > Bacteroidota > Cyclobacterium)
Derived from the reference map by orthology, which does not show that the pathway is active here.
Only part of this genome's gene assignments is listed here.

## C5 isoprenoid biosynthesis, non-mevalonate pathway (module M00096, partly present)
1) D-Glyceraldehyde 3-phosphate + Pyruvate <=> 1-Deoxy-D-xylulose 5-phosphate. Pyruvate + D-Glyceraldehyde 3-phosphate <=> 1-Deoxy-D-xylulose 5-phosphate + CO2 (R05636, EC 2.2.1.7). Catalysed by 1-deoxy-D-xylulose-5-phosphate synthase: dxs (ABWH99_01160).
2) 1-Deoxy-D-xylulose 5-phosphate <=> 2-C-Methyl-D-erythritol 4-phosphate. Reaction R05688.
3) 2-C-Methyl-D-erythritol 4-phosphate <=> 4-(Cytidine 5'-diphospho)-2-C-methyl-D-erythritol. Reaction R05633.
4) 4-(Cytidine 5'-diphospho)-2-C-methyl-D-erythritol <=> 2-Phospho-4-(cytidine 5'-diphospho)-2-C-methyl-D-erythritol. 4-(Cytidine 5'-diphospho)-2-C-methyl-D-erythritol + ATP <=> 2-Phospho-4-(cytidine 5'-diphospho)-2-C-methyl-D-erythritol + ADP (R05634, EC 2.7.1.148). Catalysed by 4-diphosphocytidyl-2-C-methyl-D-erythritol kinase: ispE (ABWH99_22860).
5) 2-Phospho-4-(cytidine 5'-diphospho)-2-C-methyl-D-erythritol <=> 2-C-Methyl-D-erythritol 2,4-cyclodiphosphate. 2-Phospho-4-(cytidine 5'-diphospho)-2-C-methyl-D-erythritol <=> 2-C-Methyl-D-erythritol 2,4-cyclodiphosphate + CMP (R05637, EC 4.6.1.12). Catalysed by 2-C-methyl-D-erythritol 2,4-cyclodiphosphate synthase: ispF (ABWH99_00890).
6) 2-C-Methyl-D-erythritol 2,4-cyclodiphosphate <=> 1-Hydroxy-2-methyl-2-butenyl 4-diphosphate. 2-C-Methyl-D-erythritol 2,4-cyclodiphosphate + 2 Reduced ferredoxin <=> 1-Hydroxy-2-methyl-2-butenyl 4-diphosphate + H2O + 2 Oxidized ferredoxin (R08689, EC 1.17.7.1). Catalysed by (E)-4-hydroxy-3-methylbut-2-enyl-diphosphate synthase: ispG (ABWH99_23315). Alternatively: 1-Hydroxy-2-methyl-2-butenyl 4-diphosphate + H2O + Oxidized flavodoxin <=> 2-C-Methyl-D-erythritol 2,4-cyclodiphosphate + Reduced flavodoxin (R10859, EC 1.17.7.3). Catalysed by (E)-4-hydroxy-3-methylbut-2-enyl-diphosphate synthase: ispG.
7) 1-Hydroxy-2-methyl-2-butenyl 4-diphosphate <=> Isopentenyl diphosphate. Reaction R05884.
8) Isopentenyl diphosphate <=> Dimethylallyl diphosphate. Reaction R01123.

## Deoxyribonucleotide biosynthesis, ADP/GDP/CDP/UDP => dATP/dGTP/dCTP/dUTP (module M00053, partly present)
1) ADP <=> dADP. Reaction R02017.
2) dADP <=> dATP. ATP + dADP <=> ADP + dATP (R01137, EC 2.7.4.6). Catalysed by nucleoside-diphosphate kinase: ABWH99_01140.
3) New starting compound: GDP <=> dGDP. Reaction R02019.
4) dGDP <=> dGTP. ATP + dGDP <=> ADP + dGTP (R01857, EC 2.7.4.6). Catalysed by nucleoside-diphosphate kinase: ABWH99_01140.
5) New starting compound: CDP <=> dCDP. Reaction R02024.
6) dCDP <=> dCTP. ATP + dCDP <=> ADP + dCTP (R02326, EC 2.7.4.6). Catalysed by nucleoside-diphosphate kinase: ABWH99_01140.
7) New starting compound: UDP <=> dUDP. Reaction R02018.
8) dUDP <=> dUTP. ATP + dUDP <=> ADP + dUTP (R02331, EC 2.7.4.6). Catalysed by nucleoside-diphosphate kinase: ABWH99_01140.

## CDP-Abe biosynthesis, Glc-1P => CDP-Abe (module M01030, partly present)
1) D-Glucose 1-phosphate <=> CDP-glucose. CTP + D-Glucose 1-phosphate <=> Diphosphate + CDP-glucose (R00956, EC 2.7.7.33). Catalysed by glucose-1-phosphate cytidylyltransferase: rfbF (ABWH99_07190).
2) CDP-glucose <=> CDP-4-dehydro-6-deoxy-D-glucose. CDP-glucose <=> CDP-4-dehydro-6-deoxy-D-glucose + H2O (R02426, EC 4.2.1.45). Catalysed by CDP-glucose 4,6-dehydratase: rfbG (ABWH99_07195).
3) CDP-4-dehydro-6-deoxy-D-glucose <=> CDP-4-dehydro-3,6-dideoxy-D-glucose. CDP-4-dehydro-3,6-dideoxy-D-glucose + NAD+ + H2O <=> CDP-4-dehydro-6-deoxy-D-glucose + NADH + H+ (R03391, EC 1.17.1.1). Catalysed by CDP-4-dehydro-6-deoxyglucose reductase, E1: rfbH (ABWH99_07200). Alternatively: CDP-4-dehydro-3,6-dideoxy-D-glucose + NADP+ + H2O <=> CDP-4-dehydro-6-deoxy-D-glucose + NADPH + H+ (R03392, EC 1.17.1.1). Catalysed by CDP-4-dehydro-6-deoxyglucose reductase, E1: rfbH.
4) CDP-4-dehydro-3,6-dideoxy-D-glucose <=> CDP-abequose. Reaction R08711.

## Ornithine-ammonia cycle (module M00978, partly present)
1) Ammonia <=> L-Glutamine. ATP + L-Glutamate + Ammonia <=> ADP + Orthophosphate + L-Glutamine (R00253, EC 6.3.1.2). Catalysed by glutamine synthetase: ABWH99_19045.
2) L-Glutamine <=> Carbamoyl phosphate. 2 ATP + L-Glutamine + HCO3- + H2O <=> 2 ADP + Orthophosphate + L-Glutamate + Carbamoyl phosphate (R00575, EC 6.3.5.5). Catalysed by carbamoyl-phosphate synthase small subunit: carA (ABWH99_21450).
3) Carbamoyl phosphate <=> L-Citrulline. Reaction R01398.
4) L-Citrulline <=> N-(L-Arginino)succinate. ATP + L-Citrulline + L-Aspartate <=> AMP + Diphosphate + N-(L-Arginino)succinate (R01954, EC 6.3.4.5). Catalysed by argininosuccinate synthase: argG (ABWH99_14185).
5) N-(L-Arginino)succinate <=> L-Arginine. N-(L-Arginino)succinate <=> Fumarate + L-Arginine (R01086, EC 4.3.2.1). Catalysed by argininosuccinate lyase: argH (ABWH99_14215).
6) L-Arginine <=> CO2 + Ammonia. Reaction R13308.

## Pyrimidine ribonucleotide biosynthesis, UMP => UDP/UTP,CDP/CTP (module M00052, partly present)
1) UMP <=> UDP. ATP + UMP <=> ADP + UDP (R00158, EC 2.7.4.22). Catalysed by uridylate kinase: pyrH (ABWH99_21700).
2) UDP <=> UTP. ATP + UDP <=> ADP + UTP (R00156, EC 2.7.4.6). Catalysed by nucleoside-diphosphate kinase: ABWH99_01140.
3) UTP <=> CTP. Reaction R00571 or R00573.
4) CTP <=> CDP. ATP + CDP <=> ADP + CTP (R00570, EC 2.7.4.6). Catalysed by nucleoside-diphosphate kinase: ABWH99_01140.

## Glycine cleavage system (module M00621, partly present)
1) Glycine + Lipoylprotein <=> [Protein]-S8-aminomethyldihydrolipoyllysine + CO2. Reaction R03425.
2) [Protein]-S8-aminomethyldihydrolipoyllysine + Tetrahydrofolate <=> Dihydrolipoylprotein + 5,10-Methylenetetrahydrofolate + Ammonia (R04125, EC 2.1.2.10). Catalysed by glycine cleavage system T protein (aminomethyltransferase): gcvT (ABWH99_07570).
3) Dihydrolipoylprotein <=> Lipoylprotein. Dihydrolipoylprotein + NAD+ <=> Lipoylprotein + NADH + H+ (R03815, EC 1.8.1.4). Catalysed by dihydrolipoyl dehydrogenase: lpdA.
4) From the substrate of step 2: Glycine + Tetrahydrofolate <=> Ammonia + 5,10-Methylenetetrahydrofolate. Glycine + Tetrahydrofolate + NAD+ <=> 5,10-Methylenetetrahydrofolate + Ammonia + CO2 + NADH + H+ (R01221, EC 1.4.1.27). Catalysed by dihydrolipoyl dehydrogenase: lpdA; glycine cleavage system T protein (aminomethyltransferase): gcvT; glycine cleavage system H protein: gcvH (ABWH99_08740).

## Galactose degradation, Leloir pathway, galactose => alpha-D-glucose-1P (module M00632, partly present)
1) D-Galactose <=> alpha-D-Galactose (R10619, EC 5.1.3.3). Catalysed by aldose 1-epimerase: ABWH99_14455.
2) alpha-D-Galactose <=> alpha-D-Galactose 1-phosphate. ATP + alpha-D-Galactose <=> ADP + alpha-D-Galactose 1-phosphate (R01092, EC 2.7.1.6). Catalysed by galactokinase: galK (ABWH99_03450).
3) alpha-D-Galactose 1-phosphate + UDP-glucose <=> UDP-alpha-D-galactose + D-Glucose 1-phosphate. Reaction R00955.
4) UDP-alpha-D-galactose <=> UDP-glucose. UDP-glucose <=> UDP-alpha-D-galactose (R00291, EC 5.1.3.2). Catalysed by UDP-glucose 4-epimerase: ABWH99_07250.

## Serine biosynthesis, glycerate-3P => serine (module M00020, partly present)
1) 3-Phospho-D-glycerate <=> 3-Phosphonooxypyruvate. 3-Phospho-D-glycerate + NAD+ <=> 3-Phosphonooxypyruvate + NADH + H+ (R01513, EC 1.1.1.95). Catalysed by D-3-phosphoglycerate dehydrogenase / 2-oxoglutarate reductase: ABWH99_05140, serA (ABWH99_19880).
2) 3-Phosphonooxypyruvate <=> O-Phospho-L-serine. O-Phospho-L-serine + 2-Oxoglutarate <=> 3-Phosphonooxypyruvate + L-Glutamate (R04173, EC 2.6.1.52). Catalysed by phosphoserine aminotransferase: ABWH99_02860.
3) O-Phospho-L-serine <=> L-Serine. Reaction R00582.

## Methionine degradation (module M00035, partly present)
1) L-Methionine <=> S-Adenosyl-L-methionine. Orthophosphate + Diphosphate + S-Adenosyl-L-methionine <=> ATP + L-Methionine + H2O (R00177, EC 2.5.1.6). Catalysed by S-adenosylmethionine synthetase: metK (ABWH99_01925).
2) S-Adenosyl-L-methionine <=> S-Adenosyl-L-homocysteine. Reaction R04858.
3) S-Adenosyl-L-homocysteine <=> L-Homocysteine. S-Adenosyl-L-homocysteine + H2O <=> Adenosine + L-Homocysteine (R00192, EC 3.13.2.1). Catalysed by adenosylhomocysteinase: ahcY (ABWH99_10040).
4) L-Serine + L-Homocysteine <=> L-Cystathionine. Reaction R01290.

## C4-dicarboxylic acid cycle, NADP - malic enzyme type (module M00172, partly present)
1) Phosphoenolpyruvate <=> Oxaloacetate. Orthophosphate + Oxaloacetate <=> H2O + Phosphoenolpyruvate + CO2 (R00345, EC 4.1.1.31). Catalysed by phosphoenolpyruvate carboxylase: ABWH99_08085, ABWH99_12045.
2) Oxaloacetate <=> (S)-Malate. Reaction R00343.
3) (S)-Malate <=> Pyruvate + CO2. (S)-Malate + NADP+ <=> Pyruvate + CO2 + NADPH + H+ (R00216, EC 1.1.1.40). Catalysed by malate dehydrogenase (oxaloacetate-decarboxylating)(NADP+): ABWH99_08755.
4) Pyruvate <=> Phosphoenolpyruvate. Reaction R00206.

## Further reactions
  Acetyl-[acyl-carrier protein] + Malonyl-[acyl-carrier protein] <=> Acetoacetyl-[acp]. Acetyl-[acyl-carrier protein] + Malonyl-[acyl-carrier protein] <=> Acetoacetyl-[acp] + CO2 + Acyl-carrier protein (R04355, EC 2.3.1.179). Catalysed by 3-oxoacyl-[acyl-carrier-protein] synthase II: fabF (ABWH99_20800).
  Butyryl-[acp] + Malonyl-[acyl-carrier protein] <=> 3-Oxohexanoyl-[acp]. Butyryl-[acp] + Malonyl-[acyl-carrier protein] <=> 3-Oxohexanoyl-[acp] + CO2 + Acyl-carrier protein (R04952, EC 2.3.1.179). Catalysed by 3-oxoacyl-[acyl-carrier-protein] synthase II: fabF.
  Hexanoyl-[acp] + Malonyl-[acyl-carrier protein] <=> 3-Oxooctanoyl-[acp]. Hexanoyl-[acp] + Malonyl-[acyl-carrier protein] <=> 3-Oxooctanoyl-[acp] + CO2 + Acyl-carrier protein (R04957, EC 2.3.1.179). Catalysed by 3-oxoacyl-[acyl-carrier-protein] synthase II: fabF.
  Octanoyl-[acp] + Malonyl-[acyl-carrier protein] <=> 3-Oxodecanoyl-[acp]. Octanoyl-[acp] + Malonyl-[acyl-carrier protein] <=> 3-Oxodecanoyl-[acp] + CO2 + Acyl-carrier protein (R04960, EC 2.3.1.179). Catalysed by 3-oxoacyl-[acyl-carrier-protein] synthase II: fabF.
  Decanoyl-[acp] + Malonyl-[acyl-carrier protein] <=> 3-Oxododecanoyl-[acp]. Decanoyl-[acp] + Malonyl-[acyl-carrier protein] <=> 3-Oxododecanoyl-[acp] + CO2 + Acyl-carrier protein (R04963, EC 2.3.1.179). Catalysed by 3-oxoacyl-[acyl-carrier-protein] synthase II: fabF.
  Dodecanoyl-[acyl-carrier protein] + Malonyl-[acyl-carrier protein] <=> 3-Oxotetradecanoyl-[acp]. Dodecanoyl-[acyl-carrier protein] + Malonyl-[acyl-carrier protein] <=> 3-Oxotetradecanoyl-[acp] + CO2 + Acyl-carrier protein (R04726, EC 2.3.1.179). Catalysed by 3-oxoacyl-[acyl-carrier-protein] synthase II: fabF.
  Tetradecanoyl-[acp] + Malonyl-[acyl-carrier protein] <=> 3-Oxohexadecanoyl-[acp]. Tetradecanoyl-[acp] + Malonyl-[acyl-carrier protein] <=> 3-Oxohexadecanoyl-[acp] + CO2 + Acyl-carrier protein (R04968, EC 2.3.1.179). Catalysed by 3-oxoacyl-[acyl-carrier-protein] synthase II: fabF.
  3-Oxopalmitoyl-CoA <=> Tetradecanoyl-CoA + Acetyl-CoA. Tetradecanoyl-CoA + Acetyl-CoA <=> CoA + 3-Oxopalmitoyl-CoA (R03991, EC 2.3.1.16). Catalysed by acetyl-CoA acyltransferase: ABWH99_02270.
  3-Oxotetradecanoyl-CoA <=> Lauroyl-CoA + Acetyl-CoA. Lauroyl-CoA + Acetyl-CoA <=> CoA + 3-Oxotetradecanoyl-CoA (R03858, EC 2.3.1.16). Catalysed by acetyl-CoA acyltransferase: ABWH99_02270.
  3-Oxododecanoyl-CoA <=> Decanoyl-CoA + Acetyl-CoA. Decanoyl-CoA + Acetyl-CoA <=> CoA + 3-Oxododecanoyl-CoA (R04742, EC 2.3.1.16). Catalysed by acetyl-CoA acyltransferase: ABWH99_02270.
  3-Oxodecanoyl-CoA <=> Octanoyl-CoA + Acetyl-CoA. Octanoyl-CoA + Acetyl-CoA <=> CoA + 3-Oxodecanoyl-CoA (R03778, EC 2.3.1.16). Catalysed by acetyl-CoA acyltransferase: ABWH99_02270.
  3-Oxooctanoyl-CoA <=> Hexanoyl-CoA + Acetyl-CoA. Hexanoyl-CoA + Acetyl-CoA <=> CoA + 3-Oxooctanoyl-CoA (R04747, EC 2.3.1.16). Catalysed by acetyl-CoA acyltransferase: ABWH99_02270.
  3-Oxohexanoyl-CoA <=> Butanoyl-CoA + Acetyl-CoA. Acetyl-CoA + Butanoyl-CoA <=> CoA + 3-Oxohexanoyl-CoA (R01177, EC 2.3.1.16). Catalysed by acetyl-CoA acyltransferase: ABWH99_02270.
  Acetoacetyl-CoA <=> Acetyl-CoA. 2 Acetyl-CoA <=> CoA + Acetoacetyl-CoA (R00238, EC 2.3.1.16). Catalysed by acetyl-CoA acyltransferase: ABWH99_02270.
  Acetyl-CoA <=> Malonyl-CoA. ATP + Acetyl-CoA + HCO3- <=> ADP + Orthophosphate + Malonyl-CoA (R00742, EC 6.4.1.2). Catalysed by acetyl-CoA carboxylase, biotin carboxylase subunit: accC (ABWH99_05540); acetyl-CoA carboxylase carboxyl transferase subunit beta: accD (ABWH99_07690); acetyl-CoA carboxylase biotin carboxyl carrier protein: accB (ABWH99_05545).
  Malonyl-CoA + Acyl-carrier protein <=> Malonyl-[acyl-carrier protein]. Malonyl-CoA + Acyl-carrier protein <=> CoA + Malonyl-[acyl-carrier protein] (R01626, EC 2.3.1.39). Catalysed by [acyl-carrier-protein] S-malonyltransferase: fabD (ABWH99_05960).
  2-Hydroxy-2,4-pentadienoate <=> 4-Hydroxy-2-oxopentanoate. 2-Hydroxy-2,4-pentadienoate + H2O <=> 4-Hydroxy-2-oxopentanoate (R02601, EC 4.2.1.80). Catalysed by 2-keto-4-pentenoate hydratase: ABWH99_05220.
  3-Oxo-OPC8-CoA <=> OPC6-CoA. OPC6-CoA + Acetyl-CoA <=> CoA + 3-Oxo-OPC8-CoA (R07891, EC 2.3.1.16). Catalysed by acetyl-CoA acyltransferase: ABWH99_02270.
  3-Oxo-OPC6-CoA <=> OPC4-CoA. OPC4-CoA + Acetyl-CoA <=> CoA + 3-Oxo-OPC6-CoA (R07895, EC 2.3.1.16). Catalysed by acetyl-CoA acyltransferase: ABWH99_02270.
  3-Oxo-OPC4-CoA <=> (+)-7-Isojasmonic acid CoA. (+)-7-Isojasmonic acid CoA + Acetyl-CoA <=> CoA + 3-Oxo-OPC4-CoA (R07899, EC 2.3.1.16). Catalysed by acetyl-CoA acyltransferase: ABWH99_02270.
  2-Oxoglutarate <=> L-Glutamate. L-Glutamate + NADP+ + H2O <=> 2-Oxoglutarate + Ammonia + NADPH + H+ (R00248, EC 1.4.1.13, 1.4.1.4). Catalysed by glutamate dehydrogenase (NADP+): gdhA (ABWH99_17275); glutamate synthase (NADPH) large chain: gltB (ABWH99_02630).
  D-Erythrose 4-phosphate + Glycerone phosphate <=> Sedoheptulose 1,7-bisphosphate. Sedoheptulose 1,7-bisphosphate <=> Glycerone phosphate + D-Erythrose 4-phosphate (R01829, EC 4.1.2.13). Catalysed by fructose-bisphosphate aldolase, class II: fbaA.
  5'-Methylthioadenosine <=> 5-Methylthio-D-ribose. 5'-Methylthioadenosine + H2O <=> Adenine + 5-Methylthio-D-ribose (R01401, EC 3.2.2.9). Catalysed by adenosylhomocysteine nucleosidase: ABWH99_13410.
  Uroporphyrinogen III <=> Precorrin 2. 2 S-Adenosyl-L-methionine + Uroporphyrinogen III <=> 2 S-Adenosyl-L-homocysteine + Precorrin 2 (R03194, EC 2.1.1.107). Catalysed by uroporphyrin-III C-methyltransferase: cobA (ABWH99_04960).
  15-cis-Phytoene <=> all-trans-Phytofluene. 15-cis-Phytoene + Acceptor <=> all-trans-Phytofluene + Reduced acceptor (R09692, EC 1.3.99.28, 1.3.99.29, 1.3.99.31). Catalysed by phytoene desaturase: crtI (ABWH99_00575).
  all-trans-Phytofluene <=> all-trans-zeta-Carotene. all-trans-Phytofluene + Acceptor <=> all-trans-zeta-Carotene + Reduced acceptor (R04787, EC 1.3.99.28, 1.3.99.29, 1.3.99.31). Catalysed by phytoene desaturase: crtI.
  all-trans-zeta-Carotene <=> all-trans-Neurosporene. all-trans-zeta-Carotene + Reduced acceptor + Oxygen <=> all-trans-Neurosporene + 2 H2O + Acceptor (R04798, EC 1.3.99.26, 1.3.99.28, 1.3.99.31). Catalysed by phytoene desaturase: crtI.
  all-trans-Neurosporene <=> Lycopene. all-trans-Neurosporene + Reduced acceptor + Oxygen <=> Lycopene + Acceptor + 2 H2O (R04800, EC 1.3.99.26, 1.3.99.31). Catalysed by phytoene desaturase: crtI.
  (S)-2-Hydroxyglutarate <=> 2-Oxoglutarate. (S)-2-Hydroxyglutarate + Quinone <=> 2-Oxoglutarate + Hydroquinone (R12217, EC 1.1.5.13). Catalysed by (S)-2-hydroxyglutarate dehydrogenase: lhgO (ABWH99_12865).
  Isochorismate <=> 2-Succinyl-5-enolpyruvyl-6-hydroxy-3-cyclohexene-1-carboxylate. Isochorismate + 2-Oxoglutarate <=> 2-Succinyl-5-enolpyruvyl-6-hydroxy-3-cyclohexene-1-carboxylate + CO2 (R08165, EC 2.2.1.9). Catalysed by 2-succinyl-5-enolpyruvyl-6-hydroxy-3-cyclohexene-1-carboxylate synthase: menD (ABWH99_17455).
  (1R,6R)-6-Hydroxy-2-succinylcyclohexa-2,4-diene-1-carboxylate <=> 2-Succinylbenzoate. 2-Succinylbenzoate + H2O <=> (1R,6R)-6-Hydroxy-2-succinylcyclohexa-2,4-diene-1-carboxylate (R04031, EC 4.2.1.113). Catalysed by o-succinylbenzoate synthase: ABWH99_11655.
  1,4-Dihydroxy-2-naphthoyl-CoA <=> 1,4-Dihydroxy-2-naphthoate. 1,4-Dihydroxy-2-naphthoyl-CoA + H2O <=> 1,4-Dihydroxy-2-naphthoate + CoA (R07262, EC 3.1.2.28). Catalysed by 1,4-dihydroxy-2-naphthoyl-CoA hydrolase: ABWH99_17445.
  Glycine <=> L-Serine. 5,10-Methylenetetrahydrofolate + Glycine + H2O <=> Tetrahydrofolate + L-Serine (R00945, EC 2.1.2.1). Catalysed by glycine hydroxymethyltransferase: glyA (ABWH99_04650).
  D-Glycerate <=> 2-Phospho-D-glycerate. D-Glycerate + ATP <=> 2-Phospho-D-glycerate + ADP (R08572, EC 2.7.1.165). Catalysed by glycerate 2-kinase: ABWH99_17905.
  UDP-N-acetyl-alpha-D-glucosamine <=> UDP-3-O-(3-hydroxytetradecanoyl)-N-acetylglucosamine. (3R)-3-Hydroxytetradecanoyl-[acyl-carrier protein] + UDP-N-acetyl-alpha-D-glucosamine <=> Acyl-carrier protein + UDP-3-O-(3-hydroxytetradecanoyl)-N-acetylglucosamine (R04567, EC 2.3.1.129). Catalysed by UDP-N-acetylglucosamine acyltransferase: lpxA (ABWH99_05870).
  UDP-3-O-(3-hydroxytetradecanoyl)-D-glucosamine <=> UDP-2,3-bis(3-hydroxytetradecanoyl)glucosamine. UDP-3-O-(3-hydroxytetradecanoyl)-D-glucosamine + (3R)-3-Hydroxytetradecanoyl-[acyl-carrier protein] <=> UDP-2,3-bis(3-hydroxytetradecanoyl)glucosamine + Acyl-carrier protein (R04550, EC 2.3.1.191). Catalysed by UDP-3-O-[3-hydroxymyristoyl] glucosamine N-acyltransferase: lpxD (ABWH99_05880).
  UDP-2,3-bis(3-hydroxytetradecanoyl)glucosamine + Lipid X <=> Lipid A disaccharide. UDP-2,3-bis(3-hydroxytetradecanoyl)glucosamine + Lipid X <=> UDP + Lipid A disaccharide (R04606, EC 2.4.1.182). Catalysed by lipid-A-disaccharide synthase: lpxB (ABWH99_07940).
  Lipid A disaccharide <=> 2,3,2'3'-Tetrakis(3-hydroxytetradecanoyl)-D-glucosaminyl-1,6-beta-D-glucosamine 1,4'-bisphosphate. ATP + Lipid A disaccharide <=> ADP + 2,3,2'3'-Tetrakis(3-hydroxytetradecanoyl)-D-glucosaminyl-1,6-beta-D-glucosamine 1,4'-bisphosphate (R04657, EC 2.7.1.130). Catalysed by tetraacyldisaccharide 4'-kinase: lpxK (ABWH99_17420).
  alpha-D-Glucose 6-phosphate <=> beta-D-Glucose 6-phosphate (R02739, EC 5.3.1.9). Catalysed by glucose-6-phosphate isomerase: pgi.
  Malonyl-[acp] methyl ester <=> 3-Ketoglutaryl-[acp] methyl ester. Malonyl-[acp] methyl ester + Malonyl-[acyl-carrier protein] <=> 3-Ketoglutaryl-[acp] methyl ester + CO2 + Acyl-carrier protein (R10115, EC 2.3.1.179). Catalysed by 3-oxoacyl-[acyl-carrier-protein] synthase II: fabF.
  Glutaryl-[acp] methyl ester <=> 3-Ketopimeloyl-[acp] methyl ester. Glutaryl-[acp] methyl ester + Malonyl-[acyl-carrier protein] <=> 3-Ketopimeloyl-[acp] methyl ester + CO2 + Acyl-carrier protein (R10119, EC 2.3.1.179). Catalysed by 3-oxoacyl-[acyl-carrier-protein] synthase II: fabF.
  2,5-Diamino-6-(5-phospho-D-ribosylamino)pyrimidin-4(3H)-one <=> 5-Amino-6-(5'-phosphoribosylamino)uracil. 2,5-Diamino-6-(5-phospho-D-ribosylamino)pyrimidin-4(3H)-one + H2O <=> 5-Amino-6-(5'-phosphoribosylamino)uracil + Ammonia (R03459, EC 3.5.4.26). Catalysed by diaminohydroxyphosphoribosylaminopyrimidine deaminase / 5-amino-6-(5-phosphoribosylamino)uracil reductase: ribD (ABWH99_01890).
  5-Amino-6-(5'-phosphoribosylamino)uracil <=> 5-Amino-6-(5'-phospho-D-ribitylamino)uracil. 5-Amino-6-(5'-phospho-D-ribitylamino)uracil + NADP+ <=> 5-Amino-6-(5'-phosphoribosylamino)uracil + NADPH + H+ (R03458, EC 1.1.1.193). Catalysed by diaminohydroxyphosphoribosylaminopyrimidine deaminase / 5-amino-6-(5-phosphoribosylamino)uracil reductase: ribD.
  5-Amino-6-(1-D-ribitylamino)uracil + L-3,4-Dihydroxybutan-2-one 4-phosphate <=> 6,7-Dimethyl-8-(D-ribityl)lumazine. 5-Amino-6-(1-D-ribitylamino)uracil + L-3,4-Dihydroxybutan-2-one 4-phosphate <=> 6,7-Dimethyl-8-(D-ribityl)lumazine + 2 H2O + Orthophosphate (R04457, EC 2.5.1.78). Catalysed by 6,7-dimethyl-8-ribityllumazine synthase: ribH (ABWH99_04510).
  Thiamin monophosphate <=> Thiamin diphosphate. ATP + Thiamin monophosphate <=> ADP + Thiamin diphosphate (R00617, EC 2.7.4.16). Catalysed by thiamine-monophosphate kinase: thiL (ABWH99_07610).
  beta-D-Glucuronoside <=> D-Glucuronate. H2O + beta-D-Glucuronoside <=> D-Glucuronate + Alcohol (R01478, EC 3.2.1.31). Catalysed by beta-glucuronidase: uidA (ABWH99_02740).
  (GlcA)2 (GlcNAc)1 (S)1 <=> (GlcA)1 (GlcNAc)1 (S)1. G13040 + H2O <=> G09660 + D-Glucuronate (R07818, EC 3.2.1.31). Catalysed by beta-glucuronidase: uidA.
  3-Oxoadipyl-CoA <=> Succinyl-CoA. Succinyl-CoA + Acetyl-CoA <=> CoA + 3-Oxoadipyl-CoA (R00829, EC 2.3.1.16). Catalysed by acetyl-CoA acyltransferase: ABWH99_02270.
  Coproporphyrin III <=> Fe-coproporphyrin III. Fe-coproporphyrin III + 2 H+ <=> Coproporphyrin III + Fe2+ (R11329, EC 4.99.1.9). Catalysed by protoporphyrin/coproporphyrin ferrochelatase: hemH.
  3-Hydroxy-L-kynurenine <=> 3-Hydroxyanthranilate. 3-Hydroxy-L-kynurenine + H2O <=> 3-Hydroxyanthranilate + L-Alanine (R02668, EC 3.7.1.3). Catalysed by kynureninase: kynU (ABWH99_01075).
  3-Hydroxyanthranilate <=> 2-Amino-3-carboxymuconate semialdehyde. 3-Hydroxyanthranilate + Oxygen <=> 2-Amino-3-carboxymuconate semialdehyde (R02665, EC 1.13.11.6). Catalysed by 3-hydroxyanthranilate 3,4-dioxygenase: ABWH99_01080.
  Nicotinate D-ribonucleotide <=> Deamino-NAD+. ATP + Nicotinate D-ribonucleotide <=> Diphosphate + Deamino-NAD+ (R03005, EC 2.7.7.18). Catalysed by nicotinate-nucleotide adenylyltransferase: nadD (ABWH99_21735).
  Deamino-NAD+ <=> NAD+. ATP + Deamino-NAD+ + L-Glutamine + H2O <=> AMP + Diphosphate + NAD+ + L-Glutamate (R00257, EC 6.3.5.1). Catalysed by NAD+ synthase (glutamine-hydrolysing): nadE (ABWH99_20810).
  (Z)-But-2-ene-1,2,3-tricarboxylate <=> (2S,3R)-3-Hydroxybutane-1,2,3-tricarboxylate. (2S,3R)-3-Hydroxybutane-1,2,3-tricarboxylate <=> (Z)-But-2-ene-1,2,3-tricarboxylate + H2O (R04425, EC 4.2.1.99). Catalysed by aconitate hydratase A / 2-methylisocitrate dehydratase: ABWH99_17020, acnA.
  L-Leucine <=> 4-Methyl-2-oxopentanoate. L-Leucine + 2-Oxoglutarate <=> 4-Methyl-2-oxopentanoate + L-Glutamate (R01090, EC 2.6.1.42). Catalysed by branched-chain amino acid aminotransferase: ABWH99_13575, ABWH99_17825.
  D-Mannose 6-phosphate <=> D-Mannose 1-phosphate (R01818, EC 5.4.2.8). Catalysed by phosphomannomutase: glmM (ABWH99_04720).
  N-Acetyl-L-glutamate <=> N-Acetyl-L-glutamate 5-phosphate. ATP + N-Acetyl-L-glutamate <=> ADP + N-Acetyl-L-glutamate 5-phosphate (R02649, EC 2.7.2.8). Catalysed by acetylglutamate kinase: argB (ABWH99_14205), argB (ABWH99_15420).
  N-Acetyl-L-glutamate 5-phosphate <=> N-Acetyl-L-glutamate 5-semialdehyde. N-Acetyl-L-glutamate 5-semialdehyde + Orthophosphate + NADP+ <=> N-Acetyl-L-glutamate 5-phosphate + NADPH + H+ (R03443, EC 1.2.1.38). Catalysed by N-acetyl-gamma-glutamyl-phosphate reductase: argC (ABWH99_14190), argC (ABWH99_15410).
  Indoleglycerol phosphate <=> Indole. Indoleglycerol phosphate <=> Indole + D-Glyceraldehyde 3-phosphate (R02340, EC 4.2.1.20). Catalysed by tryptophan synthase alpha chain: trpA (ABWH99_19675).
  Pantetheine 4'-phosphate <=> Dephospho-CoA. ATP + Pantetheine 4'-phosphate <=> Diphosphate + Dephospho-CoA (R03035, EC 2.7.7.3). Catalysed by pantetheine-phosphate adenylyltransferase: coaD (ABWH99_05720).
  Phosphoenolpyruvate + D-Erythrose 4-phosphate <=> 2-Dehydro-3-deoxy-D-arabino-heptonate 7-phosphate. Phosphoenolpyruvate + D-Erythrose 4-phosphate + H2O <=> 2-Dehydro-3-deoxy-D-arabino-heptonate 7-phosphate + Orthophosphate (R01826, EC 2.5.1.54). Catalysed by 3-deoxy-7-phosphoheptulonate synthase: aroF (ABWH99_19670).
  Shikimate <=> Shikimate 3-phosphate. ATP + Shikimate <=> ADP + Shikimate 3-phosphate (R02412, EC 2.7.1.71). Catalysed by shikimate kinase: ABWH99_21945.
  5-O-(1-Carboxyvinyl)-3-phosphoshikimate <=> Chorismate. 5-O-(1-Carboxyvinyl)-3-phosphoshikimate <=> Chorismate + Orthophosphate (R01714, EC 4.2.3.5). Catalysed by chorismate synthase: aroC (ABWH99_03710).
  Acetate <=> Acetyl-CoA. ATP + Acetate + CoA <=> AMP + Diphosphate + Acetyl-CoA (R00235, EC 6.2.1.1). Catalysed by acetyl-CoA synthetase: acs (ABWH99_02105).
  5,10-Methylenetetrahydrofolate <=> 5-Methyltetrahydrofolate. 5-Methyltetrahydrofolate + NAD+ <=> 5,10-Methylenetetrahydrofolate + NADH + H+ (R07168, EC 1.5.1.54). Catalysed by methylenetetrahydrofolate reductase (NADH): metF (ABWH99_17215).
  2-Oxo-3-hydroxy-4-phosphobutanoate <=> O-Phospho-4-hydroxy-L-threonine. O-Phospho-4-hydroxy-L-threonine + 2-Oxoglutarate <=> 2-Oxo-3-hydroxy-4-phosphobutanoate + L-Glutamate (R05085, EC 2.6.1.52). Catalysed by phosphoserine aminotransferase: ABWH99_02860.
  2-Dehydro-3-deoxy-6-phospho-D-gluconate <=> D-Glyceraldehyde 3-phosphate + Pyruvate (R05605, EC 4.1.2.14). Catalysed by 2-dehydro-3-deoxyphosphogluconate aldolase / (4S)-4-hydroxy-2-oxoglutarate aldolase: eda (ABWH99_13475).
  IMP <=> Inosine. IMP + H2O <=> Inosine + Orthophosphate (R01126, EC 3.1.3.5). Catalysed by 5'/3'-nucleotidase: surE (ABWH99_18395).
  AMP <=> Adenosine. AMP + H2O <=> Adenosine + Orthophosphate (R00183, EC 3.1.3.5). Catalysed by 5'/3'-nucleotidase: surE.
  Thiamin monophosphate <=> Thiamine. Thiamin monophosphate + H2O <=> Thiamine + Orthophosphate (R02135, EC 3.1.3.100). Catalysed by ribosome biogenesis GTPase / thiamine phosphate phosphatase: rsgA (ABWH99_02525), rsgA (ABWH99_18070).
  UDP-N-acetyl-alpha-D-glucosamine <=> UDP-2-acetamido-2,6-dideoxy-beta-L-arabino-hexos-4-ulose. UDP-N-acetyl-alpha-D-glucosamine <=> UDP-2-acetamido-2,6-dideoxy-beta-L-arabino-hexos-4-ulose + H2O (R09697, EC 4.2.1.115). Catalysed by UDP-N-acetylglucosamine 4,6-dehydratase: pseB (ABWH99_07095).
  N-Carbamoyl-L-aspartate <=> (S)-Dihydroorotate. (S)-Dihydroorotate + H2O <=> N-Carbamoyl-L-aspartate (R01993, EC 3.5.2.3). Catalysed by dihydroorotase: ABWH99_03550.
  Orotate + 5-Phospho-alpha-D-ribose 1-diphosphate <=> Orotidine 5'-phosphate. Orotidine 5'-phosphate + Diphosphate <=> Orotate + 5-Phospho-alpha-D-ribose 1-diphosphate (R01870, EC 2.4.2.10). Catalysed by orotate phosphoribosyltransferase: pyrE (ABWH99_05710).
  Orotidine 5'-phosphate <=> UMP. Orotidine 5'-phosphate <=> UMP + CO2 (R00965, EC 4.1.1.23). Catalysed by orotidine-5'-phosphate decarboxylase: pyrF (ABWH99_03660).
  S-Adenosyl-L-homocysteine <=> S-Ribosyl-L-homocysteine. S-Adenosyl-L-homocysteine + H2O <=> S-Ribosyl-L-homocysteine + Adenine (R00194, EC 3.2.2.9). Catalysed by adenosylhomocysteine nucleosidase: ABWH99_13410.
  dUTP <=> dUMP. dUTP + H2O <=> dUMP + Diphosphate (R02100, EC 3.6.1.23). Catalysed by dUTP diphosphatase: dut (ABWH99_08795).
  dTDP <=> dTTP. ATP + dTDP <=> ADP + dTTP (R02093, EC 2.7.4.6). Catalysed by nucleoside-diphosphate kinase: ABWH99_01140.
  UDP-N-acetyl-3-(1-carboxyvinyl)-D-glucosamine <=> UDP-N-acetylmuramate. UDP-N-acetylmuramate + NAD+ <=> UDP-N-acetyl-3-(1-carboxyvinyl)-D-glucosamine + NADH + H+ (R03191, EC 1.3.1.98). Catalysed by UDP-N-acetylmuramate dehydrogenase: murB (ABWH99_17565), murB (ABWH99_20905).
  UDP-N-acetyl-3-(1-carboxyvinyl)-D-glucosamine <=> UDP-N-acetylmuramate. UDP-N-acetylmuramate + NADP+ <=> UDP-N-acetyl-3-(1-carboxyvinyl)-D-glucosamine + NADPH + H+ (R03192, EC 1.3.1.98). Catalysed by UDP-N-acetylmuramate dehydrogenase: murB.
  1-Hydroxy-1,2-dihydrolycopene <=> 3,4-Dehydrorhodopin. 1-Hydroxy-1,2-dihydrolycopene + Acceptor <=> 3,4-Dehydrorhodopin + Reduced acceptor (R07520, EC 1.3.99.27). Catalysed by 1-hydroxycarotenoid 3,4-desaturase: crtD (ABWH99_00705).
  Rhodovibrin <=> Hydroxyspirilloxanthin (R07523, EC 1.3.99.27). Catalysed by 1-hydroxycarotenoid 3,4-desaturase: crtD.
  Indoleglycerol phosphate <=> L-Tryptophan. L-Serine + Indoleglycerol phosphate <=> L-Tryptophan + D-Glyceraldehyde 3-phosphate + H2O (R02722, EC 4.2.1.20). Catalysed by tryptophan synthase alpha chain: trpA.
  (2R)-3-Sulfolactate <=> 3-Sulfopyruvate. (2R)-3-Sulfolactate + NAD+ <=> 3-Sulfopyruvate + NADH + H+ (R07136, EC 1.1.1.37). Catalysed by malate dehydrogenase: mdh.
  D-Glucuronate <=> D-Fructuronate (R01482, EC 5.3.1.12). Catalysed by glucuronate isomerase: uxaC (ABWH99_20130).
  L-Tyrosine <=> 3-(4-Hydroxyphenyl)pyruvate. L-Tyrosine + 2-Oxoglutarate <=> 3-(4-Hydroxyphenyl)pyruvate + L-Glutamate (R00734, EC 2.6.1.9). Catalysed by histidinol-phosphate aminotransferase: hisC.
  O-Phospho-L-homoserine <=> L-Threonine. O-Phospho-L-homoserine + H2O <=> L-Threonine + Orthophosphate (R01466, EC 4.2.3.1). Catalysed by threonine synthase: ABWH99_22610.
  Dephospho-CoA <=> CoA. ATP + Dephospho-CoA <=> ADP + CoA (R00130, EC 2.7.1.24). Catalysed by dephospho-CoA kinase: coaE (ABWH99_03895).
  D-Galacturonate <=> D-Tagaturonate (R01983, EC 5.3.1.12). Catalysed by glucuronate isomerase: uxaC.
  GTP <=> (8S)-3',8-Cyclo-7,8-dihydroguanosine 5'-triphosphate. GTP + S-Adenosyl-L-methionine + Reduced acceptor <=> (8S)-3',8-Cyclo-7,8-dihydroguanosine 5'-triphosphate + 5'-Deoxyadenosine + L-Methionine + Acceptor (R09394, EC 4.1.99.22). Catalysed by GTP 3',8-cyclase: moaA (ABWH99_12430).
  (8S)-3',8-Cyclo-7,8-dihydroguanosine 5'-triphosphate <=> Precursor Z. (8S)-3',8-Cyclo-7,8-dihydroguanosine 5'-triphosphate + H2O <=> Precursor Z + Diphosphate (R11372, EC 4.6.1.17). Catalysed by cyclic pyranopterin monophosphate synthase: moaC (ABWH99_14120).
  L-Histidine <=> Hercynine. L-Histidine + 3 S-Adenosyl-L-methionine + H+ <=> Hercynine + 3 S-Adenosyl-L-homocysteine (R01169, EC 2.1.1.44). Catalysed by L-histidine Nalpha-methyltransferase: egtD (ABWH99_03465).
  GDP-mannose <=> GDP-4-dehydro-6-deoxy-D-mannose. GDP-mannose <=> GDP-4-dehydro-6-deoxy-D-mannose + H2O (R00888, EC 4.2.1.47). Catalysed by GDPmannose 4,6-dehydratase: gmd (ABWH99_20940).
  L-Glutamate <=> L-Glutamyl 5-phosphate. ATP + L-Glutamate <=> ADP + L-Glutamyl 5-phosphate (R00239, EC 2.7.2.11). Catalysed by glutamate 5-kinase: proB (ABWH99_17915).
  1-Acyl-sn-glycerol 3-phosphate <=> Phosphatidate. Phosphatidate + CoA <=> 1-Acyl-sn-glycerol 3-phosphate + Acyl-CoA (R02241, EC 2.3.1.51). Catalysed by 1-acyl-sn-glycerol-3-phosphate acyltransferase: ABWH99_05485.
  GMP <=> Guanosine. GMP + H2O <=> Guanosine + Orthophosphate (R01227, EC 3.1.3.5). Catalysed by 5'/3'-nucleotidase: surE.
  N(alpha)-Acetyl-L-2,4-diaminobutyrate <=> L-2,4-Diaminobutanoate. N(alpha)-Acetyl-L-2,4-diaminobutyrate + H2O <=> L-2,4-Diaminobutanoate + Acetate (R09801, EC 3.5.1.125). Catalysed by N2-acetyl-L-2,4-diaminobutanoate deacetylase: ABWH99_22620.
  dTDP-4-oxo-6-deoxy-D-glucose <=> dTDP-4-amino-4,6-dideoxy-D-galactose. dTDP-4-amino-4,6-dideoxy-D-galactose + 2-Oxoglutarate <=> dTDP-4-oxo-6-deoxy-D-glucose + L-Glutamate (R04438, EC 2.6.1.59). Catalysed by dTDP-4-amino-4,6-dideoxygalactose transaminase: rffA (ABWH99_03780).
  Phenylpyruvate <=> L-Phenylalanine. L-Phenylalanine + 2-Oxoglutarate <=> Phenylpyruvate + L-Glutamate (R00694, EC 2.6.1.9). Catalysed by histidinol-phosphate aminotransferase: hisC.
  CDP-diacylglycerol <=> Phosphatidylserine. CDP-diacylglycerol + L-Serine <=> CMP + Phosphatidylserine (R01800, EC 2.7.8.8). Catalysed by CDP-diacylglycerol---serine O-phosphatidyltransferase: pssA (ABWH99_08700).
  L-Glutamate 5-semialdehyde <=> L-Glutamate. L-Glutamate 5-semialdehyde + NADP+ + H2O <=> L-Glutamate + NADPH + H+ (R13148, EC 1.2.1.88). Catalysed by 1-pyrroline-5-carboxylate dehydrogenase: pruA (ABWH99_04850).
  Choline <=> Betaine aldehyde. Choline + Acceptor <=> Betaine aldehyde + Reduced acceptor (R01025, EC 1.1.99.1). Catalysed by choline dehydrogenase: betA (ABWH99_14275).
  UDP-glucuronate <=> UDP-D-galacturonate (R01385, EC 5.1.3.6). Catalysed by UDP-glucuronate 4-epimerase: ABWH99_07475.
  UDP-N-acetyl-alpha-D-glucosamine <=> UDP-N-acetyl-D-mannosamine (R00420, EC 5.1.3.14). Catalysed by UDP-N-acetylglucosamine 2-epimerase (non-hydrolysing): wecB (ABWH99_20410).
